Pathway: Biosynthesis of cofactors - Eggerthella guodeyinii
KEGG pathway egd01240
Organism: Eggerthella guodeyinii (Prokaryotes > Bacteria > Actinomycetota > Eggerthella)
Genes are placed on KEGG's reference pathway by orthology. The organism may not use every step.
Class: Pathway map

[Pyrimidine ribonucleotide biosynthesis, UMP => UDP/UTP,CDP/CTP (module M00052, complete in this genome)]
1) UMP <=> UDP. ATP + UMP <=> ADP + UDP (R00158, EC 2.7.4.22). Catalysed by uridylate kinase: GS424_014230.
2) UDP <=> UTP. ATP + UDP <=> ADP + UTP (R00156, EC 2.7.4.6). Catalysed by nucleoside-diphosphate kinase: ndk (GS424_006575).
3) UTP => CTP. ATP + UTP + Ammonia <=> ADP + Orthophosphate + CTP (R00571, EC 6.3.4.2). Catalysed by CTP synthase: GS424_011920. Alternatively: ATP + UTP + L-Glutamine + H2O <=> ADP + Orthophosphate + CTP + L-Glutamate (R00573, EC 6.3.4.2). Catalysed by CTP synthase: GS424_011920.
4) CTP <=> CDP. ATP + CDP <=> ADP + CTP (R00570, EC 2.7.4.6). Catalysed by nucleoside-diphosphate kinase: ndk.

[Coenzyme A biosynthesis, pantothenate => CoA (module M00120, complete in this genome)]
1) Pantothenate => D-4'-Phosphopantothenate. ATP + Pantothenate <=> ADP + D-4'-Phosphopantothenate (R03018, EC 2.7.1.33). Catalysed by type III pantothenate kinase: GS424_009835, GS424_016520.
2) D-4'-Phosphopantothenate => (R)-4'-Phosphopantothenoyl-L-cysteine. CTP + D-4'-Phosphopantothenate + L-Cysteine <=> CMP + Diphosphate + (R)-4'-Phosphopantothenoyl-L-cysteine (R04231, EC 6.3.2.5). Catalysed by phosphopantothenoylcysteine decarboxylase / phosphopantothenate---cysteine ligase: coaBC (GS424_008935).
3) (R)-4'-Phosphopantothenoyl-L-cysteine => Pantetheine 4'-phosphate. (R)-4'-Phosphopantothenoyl-L-cysteine <=> Pantetheine 4'-phosphate + CO2 (R03269, EC 4.1.1.36). Catalysed by phosphopantothenoylcysteine decarboxylase / phosphopantothenate---cysteine ligase: coaBC.
4) Pantetheine 4'-phosphate => Dephospho-CoA. ATP + Pantetheine 4'-phosphate <=> Diphosphate + Dephospho-CoA (R03035, EC 2.7.7.3). Catalysed by pantetheine-phosphate adenylyltransferase: coaD (GS424_007210).
5) Dephospho-CoA => CoA. ATP + Dephospho-CoA <=> ADP + CoA (R00130, EC 2.7.1.24). Catalysed by dephospho-CoA kinase: coaE (GS424_014580).

[Adenine ribonucleotide biosynthesis, IMP => ADP,ATP (module M00049, complete in this genome)]
1) IMP => N6-(1,2-Dicarboxyethyl)-AMP. GTP + IMP + L-Aspartate <=> GDP + Orthophosphate + N6-(1,2-Dicarboxyethyl)-AMP (R01135, EC 6.3.4.4). Catalysed by adenylosuccinate synthase: GS424_000165.
2) N6-(1,2-Dicarboxyethyl)-AMP => AMP. N6-(1,2-Dicarboxyethyl)-AMP <=> Fumarate + AMP (R01083, EC 4.3.2.2). Catalysed by adenylosuccinate lyase: GS424_001435.
3) AMP => ADP. ATP + AMP <=> 2 ADP (R00127, EC 2.7.4.3). Catalysed by adenylate kinase: GS424_012310.
4) ADP => ATP. ATP + NDP <=> ADP + Nucleoside triphosphate (R00331, EC 2.7.4.6). Catalysed by nucleoside-diphosphate kinase: ndk.

[C1-unit interconversion, prokaryotes (module M00140, complete in this genome)]
1) Tetrahydrofolate => 5,10-Methylenetetrahydrofolate. 5,10-Methylenetetrahydrofolate + Glycine + H2O <=> Tetrahydrofolate + L-Serine (R00945, EC 2.1.2.1). Catalysed by glycine hydroxymethyltransferase: GS424_005080.
2) 5,10-Methylenetetrahydrofolate <=> 5,10-Methenyltetrahydrofolate. 5,10-Methylenetetrahydrofolate + NADP+ <=> 5,10-Methenyltetrahydrofolate + NADPH (R01220, EC 1.5.1.5). Catalysed by methylenetetrahydrofolate dehydrogenase (NADP+) / methenyltetrahydrofolate cyclohydrolase: GS424_016505.
3) 5,10-Methenyltetrahydrofolate <=> 10-Formyltetrahydrofolate. 5,10-Methenyltetrahydrofolate + H2O <=> 10-Formyltetrahydrofolate + H+ (R01655, EC 3.5.4.9). Catalysed by methylenetetrahydrofolate dehydrogenase (NADP+) / methenyltetrahydrofolate cyclohydrolase: GS424_016505; methenyltetrahydrofolate cyclohydrolase: GS424_016510.
4) 10-Formyltetrahydrofolate => Tetrahydrofolate. Tetrahydrofolate + Formate + ATP <=> ADP + Orthophosphate + 10-Formyltetrahydrofolate (R00943, EC 6.3.4.3). Catalysed by formate--tetrahydrofolate ligase: GS424_016515.

[Menaquinone biosynthesis, chorismate (+ polyprenyl-PP) => menaquinol (module M00116, partly present)]
1) Chorismate <=> Isochorismate (R01717, EC 5.4.4.2). Catalysed by menaquinone-specific isochorismate synthase: GS424_017065.
2) Isochorismate => 2-Succinyl-5-enolpyruvyl-6-hydroxy-3-cyclohexene-1-carboxylate. Isochorismate + 2-Oxoglutarate <=> 2-Succinyl-5-enolpyruvyl-6-hydroxy-3-cyclohexene-1-carboxylate + CO2 (R08165, EC 2.2.1.9). Catalysed by 2-succinyl-5-enolpyruvyl-6-hydroxy-3-cyclohexene-1-carboxylate synthase: menD (GS424_017060).
3) 2-Succinyl-5-enolpyruvyl-6-hydroxy-3-cyclohexene-1-carboxylate => (1R,6R)-6-Hydroxy-2-succinylcyclohexa-2,4-diene-1-carboxylate. 2-Succinyl-5-enolpyruvyl-6-hydroxy-3-cyclohexene-1-carboxylate <=> (1R,6R)-6-Hydroxy-2-succinylcyclohexa-2,4-diene-1-carboxylate + Pyruvate (R08166, EC 4.2.99.20). Catalysed by 2-succinyl-6-hydroxy-2,4-cyclohexadiene-1-carboxylate synthase: GS424_017055.
4) (1R,6R)-6-Hydroxy-2-succinylcyclohexa-2,4-diene-1-carboxylate => 2-Succinylbenzoate. Reaction R04031. No gene is listed for this step.
5) 2-Succinylbenzoate => 2-Succinylbenzoyl-CoA. ATP + 2-Succinylbenzoate + CoA <=> AMP + Diphosphate + 2-Succinylbenzoyl-CoA (R04030, EC 6.2.1.26). Catalysed by o-succinylbenzoate---CoA ligase: GS424_017040.
6) 2-Succinylbenzoyl-CoA => 1,4-Dihydroxy-2-naphthoyl-CoA. 2-Succinylbenzoyl-CoA <=> 1,4-Dihydroxy-2-naphthoyl-CoA + H2O (R07263, EC 4.1.3.36). Catalysed by naphthoate synthase: menB (GS424_017045).
7) 1,4-Dihydroxy-2-naphthoyl-CoA => 1,4-Dihydroxy-2-naphthoate. 1,4-Dihydroxy-2-naphthoyl-CoA + H2O <=> 1,4-Dihydroxy-2-naphthoate + CoA (R07262, EC 3.1.2.28). Catalysed by 1,4-dihydroxy-2-naphthoyl-CoA hydrolase: GS424_004255.
8) 1,4-Dihydroxy-2-naphthoate + all-trans-Polyprenyl diphosphate => Demethylmenaquinol. all-trans-Polyprenyl diphosphate + 1,4-Dihydroxy-2-naphthoate <=> Demethylmenaquinol + Diphosphate + CO2 (R10757, EC 2.5.1.74). Catalysed by 1,4-dihydroxy-2-naphthoate polyprenyltransferase: GS424_008655.
9) Demethylmenaquinol => Menaquinol. Demethylmenaquinol + S-Adenosyl-L-methionine <=> Menaquinol + S-Adenosyl-L-homocysteine (R09736, EC 2.1.1.163). Catalysed by demethylmenaquinone methyltransferase / 2-methoxy-6-polyprenyl-1,4-benzoquinol methylase: GS424_016375.

[Thiamine biosynthesis, prokaryotes, AIR (+ DXP/tyrosine) => TMP/TPP (module M00127, partly present)]
1) Sulfur-carrier protein => Adenylyl-[sulfur-carrier protein]. Sulfur-carrier protein + ATP <=> Adenylyl-[sulfur-carrier protein] + Diphosphate (R07459, EC 2.7.7.73). Catalysed by sulfur carrier protein ThiS adenylyltransferase: thiF (GS424_009980).
2) Adenylyl-[sulfur-carrier protein] => Thiocarboxy-[sulfur-carrier protein]. [Enzyme]-S-sulfanylcysteine + Adenylyl-[sulfur-carrier protein] + Reduced acceptor <=> AMP + Thiocarboxy-[sulfur-carrier protein] + [Enzyme]-cysteine + Acceptor (R07461, EC 2.8.1.4). Catalysed by tRNA uracil 4-sulfurtransferase: thiI (GS424_008185).
3) New starting compound: L-Tyrosine => Iminoglycine. L-Tyrosine + S-Adenosyl-L-methionine + Reduced acceptor <=> Iminoglycine + 4-Cresol + 5'-Deoxyadenosine + L-Methionine + Acceptor (R10246, EC 4.1.99.19). Catalysed by 2-iminoacetate synthase: thiH (GS424_009970).
4) 1-Deoxy-D-xylulose 5-phosphate + Iminoglycine + Thiocarboxy-[sulfur-carrier protein] => 2-[(2R,5Z)-2-Carboxy-4-methylthiazol-5(2H)-ylidene]ethyl phosphate. 1-Deoxy-D-xylulose 5-phosphate + Iminoglycine + Thiocarboxy-[sulfur-carrier protein] <=> 2-[(2R,5Z)-2-Carboxy-4-methylthiazol-5(2H)-ylidene]ethyl phosphate + Sulfur-carrier protein + 2 H2O (R10247, EC 2.8.1.10). Catalysed by thiazole synthase: GS424_009975.
5) 2-[(2R,5Z)-2-Carboxy-4-methylthiazol-5(2H)-ylidene]ethyl phosphate => 2-(2-Carboxy-4-methylthiazol-5-yl)ethyl phosphate. Reaction R09977. No gene is listed for this step.
6) New starting compound: Aminoimidazole ribotide => 4-Amino-2-methyl-5-(phosphooxymethyl)pyrimidine. Aminoimidazole ribotide + S-Adenosyl-L-methionine <=> 4-Amino-2-methyl-5-(phosphooxymethyl)pyrimidine + 5'-Deoxyadenosine + L-Methionine + Formate + CO (R03472, EC 4.1.99.17). Catalysed by phosphomethylpyrimidine synthase: thiC (GS424_011755).
7) 4-Amino-2-methyl-5-(phosphooxymethyl)pyrimidine => 4-Amino-5-hydroxymethyl-2-methylpyrimidine diphosphate. ATP + 4-Amino-2-methyl-5-(phosphooxymethyl)pyrimidine <=> ADP + 4-Amino-5-hydroxymethyl-2-methylpyrimidine diphosphate (R04509, EC 2.7.4.7). Catalysed by hydroxymethylpyrimidine/phosphomethylpyrimidine kinase: thiD (GS424_011740).
8) 4-Amino-5-hydroxymethyl-2-methylpyrimidine diphosphate + 2-(2-Carboxy-4-methylthiazol-5-yl)ethyl phosphate => Thiamin monophosphate. 4-Amino-5-hydroxymethyl-2-methylpyrimidine diphosphate + 2-(2-Carboxy-4-methylthiazol-5-yl)ethyl phosphate <=> Thiamin monophosphate + Diphosphate + CO2 (R10712, EC 2.5.1.3). Catalysed by thiamine-phosphate pyrophosphorylase: GS424_009965, thiE (GS424_011745).
9) Thiamin monophosphate => Thiamin diphosphate. Reaction R00617. No gene is listed for this step.

[Heme biosynthesis, plants and bacteria, glutamate => heme (module M00121, partly present)]
1) L-Glutamate => L-Glutamyl-tRNA(Glu). tRNA(Glu) + L-Glutamate + ATP <=> L-Glutamyl-tRNA(Glu) + Diphosphate + AMP (R05578, EC 6.1.1.17). Catalysed by glutamyl-tRNA synthetase: GS424_006895, gluQ (GS424_008740).
2) L-Glutamyl-tRNA(Glu) => (S)-4-Amino-5-oxopentanoate. L-Glutamyl-tRNA(Glu) + NADPH + H+ <=> (S)-4-Amino-5-oxopentanoate + tRNA(Glu) + NADP+ (R04109, EC 1.2.1.70). Catalysed by glutamyl-tRNA reductase: GS424_009625.
3) (S)-4-Amino-5-oxopentanoate => 5-Aminolevulinate. 5-Aminolevulinate <=> (S)-4-Amino-5-oxopentanoate (R02272, EC 5.4.3.8). Catalysed by glutamate-1-semialdehyde 2,1-aminomutase: hemL (GS424_009605).
4) 5-Aminolevulinate => Porphobilinogen. 2 5-Aminolevulinate <=> Porphobilinogen + 2 H2O (R00036, EC 4.2.1.24). Catalysed by porphobilinogen synthase: hemB (GS424_009610).
5) Porphobilinogen => Hydroxymethylbilane. 4 Porphobilinogen + H2O <=> Hydroxymethylbilane + 4 Ammonia (R00084, EC 2.5.1.61). Catalysed by hydroxymethylbilane synthase: hemC (GS424_009620).
6) Hydroxymethylbilane => Uroporphyrinogen III. Hydroxymethylbilane <=> Uroporphyrinogen III + H2O (R03165, EC 4.2.1.75). Catalysed by uroporphyrinogen III methyltransferase / synthase: cobA (GS424_009615).
7) Uroporphyrinogen III => Coproporphyrinogen III. Reaction R03197. No gene is listed for this step.
8) Coproporphyrinogen III => Protoporphyrinogen IX. Reaction R03220 or R06895. No gene is listed for this step.
9) Protoporphyrinogen IX => Protoporphyrin. Reaction R03222 or R09489 or R12605. No gene is listed for this step.
10) Protoporphyrin => Heme. Protoporphyrin + Fe2+ <=> Heme + 2 H+ (R00310, EC 4.98.1.1). Catalysed by protoporphyrin/coproporphyrin ferrochelatase: hemH (GS424_008940).

[Siroheme biosynthesis, glutamyl-tRNA => siroheme (module M00846, partly present)]
1) L-Glutamyl-tRNA(Glu) => (S)-4-Amino-5-oxopentanoate. Reaction R04109 (GS424_009625), as in step 2 of module M00121.
2) (S)-4-Amino-5-oxopentanoate => 5-Aminolevulinate. Reaction R02272 (hemL), as in step 3 of module M00121.
3) 5-Aminolevulinate => Porphobilinogen. Reaction R00036 (hemB), as in step 4 of module M00121.
4) Porphobilinogen => Hydroxymethylbilane. Reaction R00084 (hemC), as in step 5 of module M00121.
5) Hydroxymethylbilane => Uroporphyrinogen III. Reaction R03165 (cobA), as in step 6 of module M00121.
6) Uroporphyrinogen III => Precorrin 2. 2 S-Adenosyl-L-methionine + Uroporphyrinogen III <=> 2 S-Adenosyl-L-homocysteine + Precorrin 2 (R03194, EC 2.1.1.107). Catalysed by uroporphyrinogen III methyltransferase / synthase: cobA.
7) Precorrin 2 => Sirohydrochlorin. Precorrin 2 + NAD+ <=> Sirohydrochlorin + NADH + H+ (R03947, EC 1.3.1.76). Catalysed by precorrin-2 dehydrogenase: GS424_009565.
8) Sirohydrochlorin => Siroheme. Reaction R02864. No gene is listed for this step.

[De novo pyrimidine biosynthesis, glutamine (+ PRPP) => UMP (module M00051, partly present)]
1) L-Glutamine => Carbamoyl phosphate. 2 ATP + L-Glutamine + HCO3- + H2O <=> 2 ADP + Orthophosphate + L-Glutamate + Carbamoyl phosphate (R00575, EC 6.3.5.5). Catalysed by carbamoyl-phosphate synthase large subunit: carB (GS424_008105); carbamoyl-phosphate synthase small subunit: carA (GS424_008100).
2) Carbamoyl phosphate => N-Carbamoyl-L-aspartate. Carbamoyl phosphate + L-Aspartate <=> Orthophosphate + N-Carbamoyl-L-aspartate (R01397, EC 2.1.3.2). Catalysed by aspartate carbamoyltransferase catalytic subunit: GS424_007990.
3) N-Carbamoyl-L-aspartate => (S)-Dihydroorotate. (S)-Dihydroorotate + H2O <=> N-Carbamoyl-L-aspartate (R01993, EC 3.5.2.3). Catalysed by dihydroorotase: GS424_007995.
4) (S)-Dihydroorotate => Orotate. (S)-Dihydroorotate + NAD+ <=> Orotate + H+ + NADH (R01869, EC 1.3.1.14). Catalysed by dihydroorotate dehydrogenase electron transfer subunit: GS424_008155; dihydroorotate dehydrogenase (NAD+) catalytic subunit: GS424_008160.
5) Orotate + 5-Phospho-alpha-D-ribose 1-diphosphate => Orotidine 5'-phosphate. Orotidine 5'-phosphate + Diphosphate <=> Orotate + 5-Phospho-alpha-D-ribose 1-diphosphate (R01870, EC 2.4.2.10). Catalysed by orotate phosphoribosyltransferase: pyrE (GS424_001670).
6) Orotidine 5'-phosphate => UMP. Orotidine 5'-phosphate <=> UMP + CO2 (R00965, EC 4.1.1.23). Catalysed by orotidine-5'-phosphate decarboxylase: pyrF (GS424_008165).

[Pimeloyl-ACP biosynthesis, BioC-BioH pathway, malonyl-ACP => pimeloyl-ACP (module M00572, partly present)]
1) Malonyl-[acyl-carrier protein] => Malonyl-[acp] methyl ester. Reaction R09543. No gene is listed for this step.
2) Malonyl-[acp] methyl ester => 3-Ketoglutaryl-[acp] methyl ester. Malonyl-[acp] methyl ester + Malonyl-[acyl-carrier protein] <=> 3-Ketoglutaryl-[acp] methyl ester + CO2 + Acyl-carrier protein (R10115, EC 2.3.1.179). Catalysed by 3-oxoacyl-[acyl-carrier-protein] synthase II: fabF (GS424_011310).
3) 3-Ketoglutaryl-[acp] methyl ester => 3-Hydroxyglutaryl-[acp] methyl ester. 3-Ketoglutaryl-[acp] methyl ester + NADPH + H+ <=> 3-Hydroxyglutaryl-[acp] methyl ester + NADP+ (R10116, EC 1.1.1.100). Catalysed by 3-oxoacyl-[acyl-carrier protein] reductase: fabG (GS424_011315).
4) 3-Hydroxyglutaryl-[acp] methyl ester => Enoylglutaryl-[acp] methyl ester. 3-Hydroxyglutaryl-[acp] methyl ester <=> Enoylglutaryl-[acp] methyl ester + H2O (R10117, EC 4.2.1.59). Catalysed by 3-hydroxyacyl-[acyl-carrier-protein] dehydratase: fabZ (GS424_011305).
5) Enoylglutaryl-[acp] methyl ester => Glutaryl-[acp] methyl ester. Reaction R10118. No gene is listed for this step.
6) Glutaryl-[acp] methyl ester => 3-Ketopimeloyl-[acp] methyl ester. Glutaryl-[acp] methyl ester + Malonyl-[acyl-carrier protein] <=> 3-Ketopimeloyl-[acp] methyl ester + CO2 + Acyl-carrier protein (R10119, EC 2.3.1.179). Catalysed by 3-oxoacyl-[acyl-carrier-protein] synthase II: fabF.
7) 3-Ketopimeloyl-[acp] methyl ester => 3-Hydroxypimeloyl-[acp] methyl ester. 3-Ketopimeloyl-[acp] methyl ester + NADPH + H+ <=> 3-Hydroxypimeloyl-[acp] methyl ester + NADP+ (R10120, EC 1.1.1.100). Catalysed by 3-oxoacyl-[acyl-carrier protein] reductase: fabG.
8) 3-Hydroxypimeloyl-[acp] methyl ester => Enoylpimeloyl-[acp] methyl ester. 3-Hydroxypimeloyl-[acp] methyl ester <=> Enoylpimeloyl-[acp] methyl ester + H2O (R10121, EC 4.2.1.59). Catalysed by 3-hydroxyacyl-[acyl-carrier-protein] dehydratase: fabZ.
9) Enoylpimeloyl-[acp] methyl ester => Pimeloyl-[acyl-carrier protein] methyl ester. Reaction R10122. No gene is listed for this step.
10) Pimeloyl-[acyl-carrier protein] methyl ester => Pimeloyl-[acyl-carrier protein]. Reaction R09725. No gene is listed for this step.

[Further reactions]
Cobyrinate => Cob(II)yrinate a,c diamide. Cobyrinate + 2 L-Glutamine + 2 ATP + 2 H2O <=> Cob(II)yrinate a,c diamide + 2 L-Glutamate + 2 ADP + 2 Orthophosphate (R05815, EC 6.3.5.11). Catalysed by cobyrinic acid a,c-diamide synthase: GS424_009520.
Hydrogenobyrinate => Hydrogenobyrinate a,c diamide. Hydrogenobyrinate + 2 L-Glutamine + 2 ATP + 2 H2O <=> Hydrogenobyrinate a,c diamide + 2 Orthophosphate + 2 L-Glutamate + 2 ADP (R05224, EC 6.3.5.9). Catalysed by cobyrinic acid a,c-diamide synthase: GS424_009520.
Riboflavin => FMN. ATP + Riboflavin <=> ADP + FMN (R00549, EC 2.7.1.26). Catalysed by riboflavin kinase / FMN adenylyltransferase: ribF (GS424_010235).
FMN => FAD. ATP + FMN <=> Diphosphate + FAD (R00161, EC 2.7.7.2). Catalysed by riboflavin kinase / FMN adenylyltransferase: ribF.
2-Methoxy-6-all-trans-polyprenyl-1,4-benzoquinol => 5-Methoxy-2-methyl-3-(all-trans-polyprenyl)benzene-1,4-diol. S-Adenosyl-L-methionine + 2-Methoxy-6-all-trans-polyprenyl-1,4-benzoquinol <=> S-Adenosyl-L-homocysteine + 5-Methoxy-2-methyl-3-(all-trans-polyprenyl)benzene-1,4-diol (R09737, EC 2.1.1.201). Catalysed by demethylmenaquinone methyltransferase / 2-methoxy-6-polyprenyl-1,4-benzoquinol methylase: GS424_016375.
Cob(II)yrinate a,c diamide => Adenosyl cobyrinate a,c diamide. 2 ATP + 2 Cob(II)yrinate a,c diamide + [Reduced NADPH---hemoprotein reductase] <=> 2 Triphosphate + 2 Adenosyl cobyrinate a,c diamide + [Oxidized NADPH---hemoprotein reductase] (R12184, EC 2.5.1.17). Catalysed by cob(I)alamin adenosyltransferase: GS424_004975.
Coproporphyrin III => Fe-coproporphyrin III. Fe-coproporphyrin III + 2 H+ <=> Coproporphyrin III + Fe2+ (R11329, EC 4.99.1.9). Catalysed by protoporphyrin/coproporphyrin ferrochelatase: hemH.
Nicotinate D-ribonucleotide => Deamino-NAD+. ATP + Nicotinate D-ribonucleotide <=> Diphosphate + Deamino-NAD+ (R03005, EC 2.7.7.18). Catalysed by nicotinate-nucleotide adenylyltransferase: GS424_011425.
6-(Hydroxymethyl)-7,8-dihydropterin => Dihydropteroate. 6-(Hydroxymethyl)-7,8-dihydropterin + 4-Aminobenzoate <=> Dihydropteroate + H2O (R03066, EC 2.5.1.15). Catalysed by dihydropteroate synthase: folP (GS424_016680).
6-Hydroxymethyl-7,8-dihydropterin diphosphate => Dihydropteroate. 6-Hydroxymethyl-7,8-dihydropterin diphosphate + 4-Aminobenzoate <=> Diphosphate + Dihydropteroate (R03067, EC 2.5.1.15). Catalysed by dihydropteroate synthase: folP.
Dihydropteroate => Dihydrofolate. ATP + Dihydropteroate + L-Glutamate <=> ADP + Orthophosphate + Dihydrofolate (R02237, EC 6.3.2.12, 6.3.2.17). Catalysed by dihydrofolate synthase / folylpolyglutamate synthase: GS424_015840.
D-Glucose 1-phosphate => UDP-glucose. UTP + D-Glucose 1-phosphate <=> Diphosphate + UDP-glucose (R00289, EC 2.7.7.9). Catalysed by UTP--glucose-1-phosphate uridylyltransferase: GS424_014875.
2-Oxo-3-hydroxy-4-phosphobutanoate <=> O-Phospho-4-hydroxy-L-threonine. O-Phospho-4-hydroxy-L-threonine + 2-Oxoglutarate <=> 2-Oxo-3-hydroxy-4-phosphobutanoate + L-Glutamate (R05085, EC 2.6.1.52). Catalysed by phosphoserine aminotransferase: serC (GS424_007050).
Thiamine => Thiamin diphosphate. ATP + Thiamine <=> AMP + Thiamin diphosphate (R00619, EC 2.7.6.2). Catalysed by thiamine pyrophosphokinase: GS424_011760.
Dethiobiotin => Biotin. Dethiobiotin + Sulfur donor + 2 S-Adenosyl-L-methionine + 2 e- + 2 H+ <=> Biotin + 2 L-Methionine + 2 5'-Deoxyadenosine (R01078, EC 2.8.1.6). Catalysed by biotin synthase: GS424_016225.
L-Valine <=> 3-Methyl-2-oxobutanoic acid. L-Valine + 2-Oxoglutarate <=> 3-Methyl-2-oxobutanoic acid + L-Glutamate (R01214, EC 2.6.1.42). Catalysed by branched-chain amino acid aminotransferase: GS424_002135.
GTP => (8S)-3',8-Cyclo-7,8-dihydroguanosine 5'-triphosphate. GTP + S-Adenosyl-L-methionine + Reduced acceptor <=> (8S)-3',8-Cyclo-7,8-dihydroguanosine 5'-triphosphate + 5'-Deoxyadenosine + L-Methionine + Acceptor (R09394, EC 4.1.99.22). Catalysed by GTP 3',8-cyclase: moaA (GS424_004655).
(8S)-3',8-Cyclo-7,8-dihydroguanosine 5'-triphosphate => Precursor Z. (8S)-3',8-Cyclo-7,8-dihydroguanosine 5'-triphosphate + H2O <=> Precursor Z + Diphosphate (R11372, EC 4.6.1.17). Catalysed by cyclic pyranopterin monophosphate synthase: moaC (GS424_004660).
Adenylated molybdopterin => Molybdoenzyme molybdenum cofactor. Adenylated molybdopterin + Molybdate <=> Molybdoenzyme molybdenum cofactor + AMP + H2O (R09735, EC 2.10.1.1). Catalysed by molybdopterin molybdotransferase: GS424_005715, GS424_015910, GS424_016230.
3-Aminopropanal => beta-Alanine. 3-Aminopropanal + NAD+ + H2O <=> beta-Alanine + NADH + H+ (R00904, EC 1.2.1.3). Catalysed by aldehyde dehydrogenase (NAD+): GS424_010415, GS424_014250, GS424_015140.
Fe-coproporphyrin III => Heme. Fe-coproporphyrin III + 2 S-Adenosyl-L-methionine <=> Heme + 2 CO2 + 2 5'-Deoxyadenosine + 2 L-Methionine (R12002, EC 1.3.98.6). Catalysed by AdoMet-dependent heme synthase: nirJ2 (GS424_011800).
L-Glutamate => gamma-L-Glutamyl-L-cysteine. ATP + L-Glutamate + L-Cysteine <=> ADP + Orthophosphate + gamma-L-Glutamyl-L-cysteine (R00894, EC 6.3.2.2). Catalysed by glutamate---cysteine ligase: GS424_013335.
D-Ribose 5-phosphate + D-Glyceraldehyde 3-phosphate + L-Glutamine => Pyridoxal phosphate. D-Ribose 5-phosphate + D-Glyceraldehyde 3-phosphate + L-Glutamine <=> Pyridoxal phosphate + L-Glutamate + 3 H2O + Orthophosphate (R10089, EC 4.3.3.6). Catalysed by pyridoxal 5'-phosphate synthase pdxS subunit: pdxS (GS424_005655); pyridoxal 5'-phosphate synthase pdxT subunit: pdxT (GS424_005660).
7,8-Dihydroneopterin 3'-triphosphate => Dihydroneopterin phosphate. 7,8-Dihydroneopterin 3'-triphosphate + H2O <=> Dihydroneopterin phosphate + Diphosphate (R04638, EC 3.6.1.67). Catalysed by dihydroneopterin triphosphate diphosphatase: GS424_017490.
Phylloquinone => Phylloquinol. Phylloquinone + NADH + H+ <=> Phylloquinol + NAD+ (R03816, EC 1.6.5.2). Catalysed by NAD(P)H dehydrogenase (quinone): GS424_001870.
GTP => 7,8-Dihydroneopterin 3'-triphosphate. GTP + H2O <=> 7,8-Dihydroneopterin 3'-triphosphate + Formate (R00424, EC 3.5.4.16). Catalysed by GTP cyclohydrolase IA: folE (GS424_000680).
7,8-Dihydroneopterin 3'-triphosphate => 6-Pyruvoyltetrahydropterin. 7,8-Dihydroneopterin 3'-triphosphate <=> 6-Pyruvoyltetrahydropterin + Triphosphate (R04286, EC 4.2.3.12). Catalysed by 6-pyruvoyltetrahydropterin/6-carboxytetrahydropterin synthase: GS424_001865.
4-Methyl-5-(2-phosphooxyethyl)thiazole + 4-Amino-5-hydroxymethyl-2-methylpyrimidine diphosphate => Thiamin monophosphate. 4-Amino-5-hydroxymethyl-2-methylpyrimidine diphosphate + 4-Methyl-5-(2-phosphooxyethyl)thiazole <=> Diphosphate + Thiamin monophosphate (R03223, EC 2.5.1.3). Catalysed by thiamine-phosphate pyrophosphorylase: GS424_009965, thiE.
Menaquinone => Menaquinol. Menaquinone + H+ + NADH <=> Menaquinol + NAD+ (R02964, EC 1.6.5.2). Catalysed by NAD(P)H dehydrogenase (quinone): GS424_001870.
NAD+ => NADP+. ATP + NAD+ <=> ADP + NADP+ (R00104, EC 2.7.1.23). Catalysed by NAD+ kinase: GS424_012010.
Tetrahydrofolate <=> THF-L-glutamate. ATP + Tetrahydrofolate + L-Glutamate <=> ADP + Orthophosphate + THF-L-glutamate (R00942, EC 6.3.2.17). Catalysed by dihydrofolate synthase / folylpolyglutamate synthase: GS424_015840.
4-Amino-5-hydroxymethyl-2-methylpyrimidine => 4-Amino-2-methyl-5-(phosphooxymethyl)pyrimidine. ATP + 4-Amino-5-hydroxymethyl-2-methylpyrimidine <=> ADP + 4-Amino-2-methyl-5-(phosphooxymethyl)pyrimidine (R03471, EC 2.7.1.49). Catalysed by hydroxymethylpyrimidine/phosphomethylpyrimidine kinase: thiD.
5-(2-Hydroxyethyl)-4-methylthiazole => 4-Methyl-5-(2-phosphooxyethyl)thiazole. ATP + 5-(2-Hydroxyethyl)-4-methylthiazole <=> ADP + 4-Methyl-5-(2-phosphooxyethyl)thiazole (R04448, EC 2.7.1.50). Catalysed by hydroxyethylthiazole kinase: thiM (GS424_011750).
Pyridoxal <=> Pyridoxal phosphate. ATP + Pyridoxal <=> ADP + Pyridoxal phosphate (R00174, EC 2.7.1.35). Catalysed by pyridoxine kinase: GS424_017160.
L-Methionine => S-Adenosyl-L-methionine. Orthophosphate + Diphosphate + S-Adenosyl-L-methionine <=> ATP + L-Methionine + H2O (R00177, EC 2.5.1.6). Catalysed by S-adenosylmethionine synthetase: GS424_006910.
Nicotinate => Nicotinate D-ribonucleotide. Nicotinate D-ribonucleotide + Diphosphate + ADP + Orthophosphate <=> Nicotinate + 5-Phospho-alpha-D-ribose 1-diphosphate + ATP + H2O + H+ (R01724, EC 6.3.4.21). Catalysed by nicotinate phosphoribosyltransferase: GS424_005870.
Cob(I)alamin => Cobamide coenzyme. ATP + Cob(I)alamin <=> Triphosphate + Cobamide coenzyme (R01492, EC 2.5.1.17). Catalysed by cob(I)alamin adenosyltransferase: GS424_004975.
Pyridoxine <=> Pyridoxine phosphate. ATP + Pyridoxine <=> ADP + Pyridoxine phosphate (R01909, EC 2.7.1.35). Catalysed by pyridoxine kinase: GS424_017160.
L-Cysteine => [Enzyme]-S-sulfanylcysteine. [Enzyme]-cysteine + L-Cysteine <=> [Enzyme]-S-sulfanylcysteine + L-Alanine (R07460, EC 2.8.1.7). Catalysed by cysteine desulfurase: GS424_007165.
THF-polyglutamate <=> THF-polyglutamate. ATP + THF-polyglutamate(n) + L-Glutamate <=> ADP + Orthophosphate + THF-polyglutamate(n+1) (R04241, EC 6.3.2.17). Catalysed by dihydrofolate synthase / folylpolyglutamate synthase: GS424_015840.

[Modules complete in this genome]
Adenine ribonucleotide biosynthesis, IMP => ADP,ATP (M00049)
Pyrimidine ribonucleotide biosynthesis, UMP => UDP/UTP,CDP/CTP (M00052)
C1-unit interconversion, prokaryotes (M00140)
Coenzyme A biosynthesis, pantothenate => CoA (M00120)
Pyridoxal phosphate biosynthesis, R5P + glyceraldehyde-3P + glutamine => pyridoxal-P (M00916)
